Alanine, aspartate and glutamate metabolism in halophilic archaeon DL31
Subsystem of Path2Models BMID000000141091, a genome-scale metabolic model of halophilic archaeon DL31. It holds 30 reactions and 60 genes.
The model assigns no subsystems; reactions are grouped by the KEGG pathway of their KEGG reaction, so a group may be only a fragment of its pathway. Arrows are two-way because the pipeline did not curate directions.

- H2O + L-glutamine zwitterion + 5-phosphoribosyl diphosphate ⇌ diphosphate(3-) + 5-phosphonato-D-ribosylaminium(1-) + L-glutamate in the intracellular. 5-phosphoribosylamine:diphosphate phospho-alpha-D-ribosyltransferase (glutamate-amidating) (EC 2.4.2.14), encoded by Halar_1842 or MetaCyc_GJDQ_1143_MONOMER.
- H2O + 2 ATP + L-glutamine zwitterion + bicarbonate ⇌ 2 H(+) + carbamoyl phosphate(2-) + 2 ADP + L-glutamate + phosphate in the intracellular. hydrogen-carbonate:L-glutamine amido-ligase (ADP-forming, carbamate-phosphorylating) (EC 6.3.5.5), encoded by Halar_1823 or Halar_2794 or MetaCyc_GJDQ_1026_MONOMER or MetaCyc_GJDQ_2109_MONOMER.
- H(+) + N-carbamoyl-L-aspartate(2-) + phosphate ⇌ carbamoyl phosphate(2-) + L-aspartate(1-) in the intracellular. carbamoyl-phosphate:L-aspartate carbamoyltransferase (EC 2.1.3.2), encoded by Halar_1360 or Halar_1361 or MetaCyc_GJDQ_649_MONOMER or MetaCyc_GJDQ_650_MONOMER.
- H(+) + IMP(2-) + L-aspartate(1-) + GTP ⇌ 2 H(+) + GDP(2-) + N(6)-(1,2-dicarboxylatoethyl)-AMP(4-) + phosphate in the intracellular. IMP:L-aspartate ligase (GDP-forming) (EC 6.3.4.4), encoded by Halar_2515 or MetaCyc_GJDQ_1826_MONOMER.
- AMP + fumarate(2-) ⇌ N(6)-(1,2-dicarboxylatoethyl)-AMP(4-) in the intracellular. N6-(1,2-dicarboxyethyl)AMP AMP-lyase (fumarate-forming) (EC 4.3.2.2), encoded by Halar_0807 or MetaCyc_GJDQ_91_MONOMER.
- H2O + ATP + L-glutamine zwitterion + L-aspartate(1-) ⇌ H(+) + diphosphate(3-) + AMP + L-asparagine zwitterion + L-glutamate in the intracellular. L-aspartate:L-glutamine amido-ligase (AMP-forming) (EC 6.3.5.4), encoded by Halar_3512 or MetaCyc_GJDQ_2845_MONOMER.
- H(+) + diphosphate(3-) + AMP + L-asparagine zwitterion ⇌ NH4(+) + ATP + L-aspartate(1-) in the intracellular. L-aspartate:ammonia ligase (AMP-forming) (EC 6.3.1.1, 6.3.5.4), encoded by Halar_3512 or MetaCyc_GJDQ_2845_MONOMER.
- oxaloacetate + L-glutamate ⇌ 2-oxoglutarate + L-aspartate(1-) in the intracellular. L-Aspartate:2-oxoglutarate aminotransferase (EC 2.6.1.1), encoded by Halar_0760 or Halar_0984 or Halar_1572 or MetaCyc_GJDQ_43_MONOMER or MetaCyc_GJDQ_161_MONOMER or MetaCyc_GJDQ_271_MONOMER or MetaCyc_GJDQ_865_MONOMER or MetaCyc_GJDQ_1536_MONOMER or MetaCyc_GJDQ_3020_MONOMER.
- H2O + NAD(+) + L-glutamate ⇌ H(+) + NADH(2-) + NH4(+) + 2-oxoglutarate in the intracellular. L-glutamate:NAD+ oxidoreductase (deaminating) (EC 1.4.1.2, 1.4.1.3, 1.4.1.4), encoded by Halar_0758 or Halar_2452 or Halar_0760 or Halar_0984 or Halar_1572 or MetaCyc_GJDQ_1762_MONOMER.
- H2O + NADP(+) + L-glutamate ⇌ H(+) + NH4(+) + 2-oxoglutarate + NADPH in the intracellular. L-Glutamate:NADP+ oxidoreductase (deaminating) (EC 1.4.1.13, 1.4.1.2, 1.4.1.3, 1.4.1.4), encoded by Halar_0758 or Halar_2452 or Halar_0760 or Halar_0984 or Halar_1572 or MetaCyc_GJDQ_41_MONOMER.
- 4-oxobutanoate + L-glutamate ⇌ 4-aminobutanoate + 2-oxoglutarate in the intracellular. 4-aminobutanoate:2-oxoglutarate aminotransferase (EC 2.6.1.19), encoded by Halar_1712 or Halar_1733.
- 4-oxobutanoate + L-alanine zwitterion ⇌ 4-aminobutanoate + pyruvate in the intracellular. 4-aminobutyrate transaminase (pyruvate dependent) (EC 2.6.1.-, 2.6.1.96), encoded by Halar_1712 or Halar_1733.
- pyruvate + glycine ⇌ L-alanine zwitterion + glyoxylate in the intracellular. L-Alanine:glyoxylate aminotransferase (EC 2.6.1.44), encoded by Halar_1625 or MetaCyc_GJDQ_472_MONOMER.
- pyruvate + L-glutamate ⇌ 2-oxoglutarate + L-alanine zwitterion in the intracellular. L-Alanine:2-oxoglutarate aminotransferase (EC 2.6.1.2), encoded by Halar_1625 or Halar_0760 or Halar_0984 or Halar_1572.
- H(+) + NADH(2-) + 2-oxoglutarate + L-glutamine zwitterion ⇌ NAD(+) + 2 L-glutamate in the intracellular. L-glutamate:NAD+ oxidoreductase (transaminating) (EC 1.4.1.14), encoded by Halar_0758 or Halar_0760 or Halar_0984 or Halar_1572 or Halar_2452 or Halar_3512.
- H(+) + L-glutamine zwitterion + ADP + phosphate ⇌ NH4(+) + ATP + L-glutamate in the intracellular. L-Glutamate:ammonia ligase (ADP-forming) (EC 6.3.1.2), encoded by Halar_3184 or MetaCyc_GJDQ_2508_MONOMER.
- 2 H2O + (S)-1-pyrroline-5-carboxylate + NAD(+) ⇌ H(+) + NADH(2-) + L-glutamate in the intracellular. (S)-1-pyrroline-5-carboxylate:NAD+ oxidoreductase (EC 1.5.1.-, 1.5.1.12), encoded by Halar_1051.
- 2 H2O + (S)-1-pyrroline-5-carboxylate + NADP(+) ⇌ H(+) + NADPH + L-glutamate in the intracellular. (S)-1-pyrroline-5-carboxylate:NADP+ oxidoreductase (EC 1.5.1.12), encoded by Halar_1051 or MetaCyc_GJDQ_339_MONOMER.
- L-glutamine zwitterion + beta-D-fructofuranose 6-phosphate(2-) ⇌ 2-ammonio-2-deoxy-D-glucopyranose 6-phosphate(1-) + L-glutamate in the intracellular. L-glutamine:D-fructose-6-phosphate isomerase (deaminating) (EC 2.6.1.16), encoded by Halar_1612 or Halar_2204 or MetaCyc_GJDQ_905_MONOMER or MetaCyc_GJDQ_1511_MONOMER.
- H2O + L-glutamine zwitterion ⇌ NH4(+) + L-glutamate in the intracellular. L-Glutamine amidohydrolase (EC 1.4.1.13, 1.4.7.1, 3.5.1.2, 3.5.1.38, 4.3.3.6, 6.3.5.4, 6.3.5.5), encoded by Halar_3184 or MetaCyc_GJDQ_705_MONOMER or MetaCyc_GJDQ_1026_MONOMER or MetaCyc_GJDQ_2845_MONOMER or MetaCyc_GJDQ_2109_MONOMER.
- H(+) + 2-oxoglutarate + L-glutamine zwitterion + NADPH ⇌ NADP(+) + 2 L-glutamate in the intracellular. L-Glutamate:NADP+ oxidoreductase (transaminating) (EC 1.4.1.13), encoded by Halar_0758 or Halar_0760 or Halar_0984 or Halar_1572 or Halar_2452 or Halar_3512.
- 2 H(+) + succinate(2-) + NADPH ⇌ 4-oxobutanoate + H2O + NADP(+) in the intracellular. Succinate-semialdehyde:NADP+ oxidoreductase (EC 1.2.1.16, 1.2.1.79), encoded by Halar_2493 or Halar_2858 or MetaCyc_GJDQ_1804_MONOMER or MetaCyc_GJDQ_2175_MONOMER.
- 2 H(+) + NADH(2-) + succinate(2-) ⇌ 4-oxobutanoate + H2O + NAD(+) in the intracellular. Succinate-semialdehyde:NAD+ oxidoreductase (EC 1.2.1.16, 1.2.1.24), encoded by Halar_2493 or Halar_2858.
- H2O + L-alanine zwitterion + NAD(+) ⇌ H(+) + NADH(2-) + NH4(+) + pyruvate in the intracellular. L-Alanine:NAD+ oxidoreductase (deaminating) (EC 1.4.1.1), encoded by Halar_1625.
- NH4(+) + L-aspartate(1-) ⇌ L-asparagine zwitterion + H2O in the intracellular. L-Asparagine amidohydrolase (EC 3.5.1.1, 3.5.1.38, 3.5.5.4), encoded by Halar_3512 or MetaCyc_GJDQ_2190_MONOMER or MetaCyc_GJDQ_2997_MONOMER.
- 3 H(+) + carbamoyl phosphate(2-) + 2 ADP + phosphate ⇌ CO(2) + NH4(+) + H2O + 2 ATP in the intracellular. Carbon-dioxide:ammonia ligase (ADP-forming,carbamate-phosphorylating) (EC 6.3.4.16), encoded by MetaCyc_GJDQ_1123_MONOMER.
- pyruvate + L-aspartate(1-) ⇌ L-alanine zwitterion + oxaloacetate in the intracellular. L-alanine:oxaloacetate aminotransferase (EC 2.6.1.12), encoded by Halar_1625.
- H(+) + diphosphate(3-) + AMP + (N(omega)-L-arginino)succinate(1-) ⇌ L-citrulline zwitterion + ATP + L-aspartate(1-) in the intracellular. L-Citrulline:L-aspartate ligase (AMP-forming) (EC 6.3.4.5), encoded by Halar_1199 or MetaCyc_GJDQ_487_MONOMER.
- H2O + N-acetyl-L-aspartate(2-) ⇌ acetate + L-aspartate(1-) in the intracellular. N-Acetyl-L-aspartate amidohydrolase (EC 3.5.1.15), encoded by MetaCyc_GJDQ_23_MONOMER or MetaCyc_GJDQ_1140_MONOMER or MetaCyc_GJDQ_1239_MONOMER or MetaCyc_GJDQ_1266_MONOMER or MetaCyc_GJDQ_1715_MONOMER or MetaCyc_GJDQ_2125_MONOMER or MetaCyc_GJDQ_2388_MONOMER.
- L-argininium(1+) + fumarate(2-) ⇌ (N(omega)-L-arginino)succinate(1-) in the intracellular. 2-(Nomega-L-arginino)succinate arginine-lyase (fumarate-forming) (EC 4.3.2.1), encoded by Halar_1200 or MetaCyc_GJDQ_488_MONOMER.

Genes: Halar_1842, MetaCyc_GJDQ_1143_MONOMER, Halar_0807, MetaCyc_GJDQ_91_MONOMER, Halar_2515, MetaCyc_GJDQ_1826_MONOMER, Halar_1823, Halar_2794, MetaCyc_GJDQ_1026_MONOMER, MetaCyc_GJDQ_2109_MONOMER, Halar_1360, Halar_1361, MetaCyc_GJDQ_649_MONOMER, MetaCyc_GJDQ_650_MONOMER, Halar_3512, MetaCyc_GJDQ_2845_MONOMER, Halar_0760, Halar_0984, Halar_1572, MetaCyc_GJDQ_43_MONOMER, MetaCyc_GJDQ_161_MONOMER, MetaCyc_GJDQ_271_MONOMER, MetaCyc_GJDQ_865_MONOMER, MetaCyc_GJDQ_1536_MONOMER, MetaCyc_GJDQ_3020_MONOMER, Halar_1199, MetaCyc_GJDQ_487_MONOMER, Halar_1200, MetaCyc_GJDQ_488_MONOMER, Halar_1625, MetaCyc_GJDQ_472_MONOMER, Halar_2493, Halar_2858, MetaCyc_GJDQ_1804_MONOMER, MetaCyc_GJDQ_2175_MONOMER, Halar_0758, Halar_2452, MetaCyc_GJDQ_1762_MONOMER, MetaCyc_GJDQ_41_MONOMER, Halar_1712, Halar_1733, Halar_3184, MetaCyc_GJDQ_2508_MONOMER, Halar_1051, MetaCyc_GJDQ_339_MONOMER, Halar_1612, Halar_2204, MetaCyc_GJDQ_905_MONOMER, MetaCyc_GJDQ_1511_MONOMER, MetaCyc_GJDQ_705_MONOMER, MetaCyc_GJDQ_2190_MONOMER, MetaCyc_GJDQ_2997_MONOMER, MetaCyc_GJDQ_1123_MONOMER, MetaCyc_GJDQ_23_MONOMER, MetaCyc_GJDQ_1140_MONOMER, MetaCyc_GJDQ_1239_MONOMER, MetaCyc_GJDQ_1266_MONOMER, MetaCyc_GJDQ_1715_MONOMER, MetaCyc_GJDQ_2125_MONOMER, MetaCyc_GJDQ_2388_MONOMER